One subsystem of 1196180.3 (emmamglass/PATHGENN), a genome-scale metabolic model of Listeria monocytogenes serotype 1/2a str. 02-5993: 12 reactions and 10 genes.
The model file names no subsystems; reactions are grouped by the subsystem or pathway that their identifiers have in BiGG, VMH, KEGG or MetaCyc, so a group may be only a fragment of its pathway.
Identifiers like rsk:RSKD131_0231 are KEGG genes, often of other species, which seem to stand in for this genome's matching genes.

- Pyridoxol + ATP <=> Pyridoxine phosphate + ADP + H+ in the cytosol. 2.7.1.35 (Plastidal) (EC 2.7.1.-), encoded by rsk:RSKD131_0231 or lmo:lmo0662.
- O2 + Pyridoxine phosphate => Pyridoxal phosphate + H2O2 in the cytosol. 1.4.3.5 (Plastidal), encoded by metz:METMT2_0748.
- Pyridoxal + ATP <=> Pyridoxal phosphate + ADP + H+ in the cytosol. Rxnbwi-11.D (EC 2.7.1.35), encoded by rsk:RSKD131_0231 or lmo:lmo0662.
- PM + ATP <=> Pyridoxamine phosphate + ADP + H+ in the cytosol. 2.7.1.35 (Plastidal), encoded by rsk:RSKD131_0231 or lmo:lmo0662.
- H2O + O2 + Pyridoxamine phosphate => NH3 + Pyridoxal phosphate + H2O2 in the cytosol. 1.4.3.5 (Plastidal), encoded by metz:METMT2_0748.
- NADP + Pyridoxol <=> NADPH + H+ + Pyridoxal in the cytosol. PYRIDOXINE-4-DEHYDROGENASE-RXN (EC 1.1.1.65), encoded by bur:Bcep18194_B2855 or halq:Hrr1229_015230 or gma:AciX8_4547 or sli:Slin_6541.
- 4-(Phosphonooxy)-threonine + NAD <=> 2-Amino-3-oxo-4-phosphonooxybutyrate + NADH + H+ in the cytosol. NAD-dependent threonine 4-phosphate dehydrogenase (EC 1.1.1.262), encoded by rhj:HZY79_12550.
- H+ + 2-Amino-3-oxo-4-phosphonooxybutyrate => 3-Amino-2-oxopropyl phosphate + CO2 in the cytosol. rxn05116, encoded by rhj:HZY79_12550.
- H2O + 4-(Phosphonooxy)-threonine => 4-Hydroxy-L-threonine + Phosphate in the cytosol. O-Phospho-4-hydroxy-L-threonine phospho-lyase (adding water) (EC 4.2.3.1), encoded by lmn:LM5578_2741.
- O2 + Pyridoxol => H2O2 + Pyridoxal in the cytosol. Pyridoxine:oxygen oxidoreductase (deaminating) (EC 1.1.3.12, 1.4.3.5), encoded by metz:METMT2_0748.
- PM + H2O + O2 => NH3 + H2O2 + Pyridoxal in the cytosol. Pyridoxamine:oxygen oxidoreductase (deaminating) (EC 1.4.3.5), encoded by metz:METMT2_0748.
- 4-(Phosphonooxy)-threonine + 2-Oxoglutarate <=> 2-Oxo-3-hydroxy-4-phosphobutanoate + L-Glutamate in the cytosol. O-Phospho-4-hydroxy-L-threonine:2-oxoglutarate aminotransferase (EC 2.6.1.52), encoded by lmn:LM5578_0032.

Genes: rsk:RSKD131_0231, lmo:lmo0662, bur:Bcep18194_B2855, halq:Hrr1229_015230, gma:AciX8_4547, sli:Slin_6541, rhj:HZY79_12550, lmn:LM5578_2741, metz:METMT2_0748, lmn:LM5578_0032

Subsystem: Vitamin B6 metabolism